One subsystem of AGORA2 Salmonella enterica subsp enterica serovar Agona str 62 H 72, a genome-scale metabolic model of Salmonella enterica subsp enterica serovar Agona str 62 H 72, version 2.01: 17 reactions and 23 genes.

1. 5aizc decarboxylase, EC 4.1.1.21
   5-amino-1-(5-phospho-D-ribosyl)imidazole-4-carboxylate + H+ => 5-amino-1-(5-phospho-D-ribosyl)imidazole + CO2  (cytosol)
   Genes: (SA62_RS17645 and SA62_RS17650) or SA62_RS17650 or SA62_RS17645
   MetaNetX MNXR81638

2. 5-Hydroxyisourate amidohydrolase
   5-Hydroxyisourate + H2O <=> 5-Hydroxy-2-oxo-4-ureido-2,5-dihydro-1H-imidazole-5-carboxylate + H+  (cytosol)
   Genes: SA62_RS19450 or WP_000126601.1 or WP_000459942.1

3. Adenosine Deaminase, EC 3.5.4.4
   Adenosine + H2O + H+ => Inosine + Ammonium  (cytosol)
   Genes: SA62_RS22040 or WP_000565565.1
   Rhea 24411; KEGG R01560; MetaNetX MNXR95432

4. Purine-Nucleoside Phosphorylase (Inosine), EC 2.4.2.1, 2.4.2.15
   Inosine + phosphate <=> Hypoxanthine + alpha-D-Ribose 1-phosphate  (cytosol)
   Genes: SA62_RS12410 or SA62_RS15500 or (WP_001119748.1 or WP_000224864.1)
   Rhea 27649; KEGG R01863; MetaNetX MNXR103347

5. Purine-Nucleoside Phosphorylase (Deoxyinosine), EC 2.4.2.1, 2.4.2.4
   Deoxyinosine + phosphate <=> 2-Deoxy-D-ribose 1-phosphate + Hypoxanthine  (cytosol)
   Genes: SA62_RS12410 or SA62_RS15500 or (WP_000224864.1 or WP_001119748.1)
   Rhea 27753; KEGG R02748; MetaNetX MNXR103348

6. Purine-Nucleoside Phosphorylase (Deoxyadenosine), EC 2.4.2.1
   2-deoxyadenosine + phosphate <=> 2-Deoxy-D-ribose 1-phosphate + Adenine  (cytosol)
   Genes: SA62_RS12410 or SA62_RS15500 or (WP_001119748.1 or WP_000224864.1)
   Rhea 27745; KEGG R02557; MetaNetX MNXR103344

7. Purine-Nucleoside Phosphorylase (Deoxyguanosine), EC 2.4.2.1, 2.4.2.4
   Deoxyguanosine + phosphate <=> 2-Deoxy-D-ribose 1-phosphate + Guanine  (cytosol)
   Genes: SA62_RS12410 or SA62_RS15500 or (WP_000224864.1 or WP_001119748.1)
   Rhea 27741; KEGG R01969; MetaNetX MNXR103346

8. Guanine Deaminase, EC 3.5.4.3
   Guanine + H2O + H+ => Ammonium + Xanthine  (cytosol)
   Genes: WP_000565565.1 or SA62_RS22040
   Rhea 14668; KEGG R01676; MetaNetX MNXR100464

9. Xanthine phosphoribosyltransferase, reversible, EC 2.4.2.22, 2.4.2.8
   Diphosphate + Xanthosine 5-phosphate <=> 5-Phospho-alpha-D-ribose 1-diphosphate + Xanthine  (cytosol)
   Genes: SA62_RS23720 or SA62_RS22420 or WP_001292018.1
   MetaNetX MNXR70076

10. Purine-Nucleoside Phosphorylase (Guanosine), EC 2.4.2.1, 2.4.2.15
   Guanosine + phosphate <=> Guanine + alpha-D-Ribose 1-phosphate  (cytosol)
   Genes: SA62_RS12410 or SA62_RS15500 or (WP_001119748.1 or WP_000224864.1)
   Rhea 13236; KEGG R02147; MetaNetX MNXR103345

11. Purine nucleoside:orthophosphate ribosyltransferase
   Nebularine + phosphate <=> Purine + alpha-D-Ribose 1-phosphate  (cytosol)
   Genes: WP_000224864.1 or WP_001119748.1

12. adenosine hydrolase, EC 3.2.2.8
   Adenosine + H2O => Adenine + D-ribose  (cytosol)
   Genes: SA62_RS12020
   MetaNetX MNXR68287

13. allantoinase, EC 3.5.2.5
   Allantoin + H2O => allantoate + H+  (cytosol)
   Genes: SA62_RS17700
   MetaNetX MNXR81659

14. Allantoate amidinohydrolase, EC 3.5.3.4
   allantoate + H2O <=> (-)-Ureidoglycolate + Urea  (cytosol)
   Genes: WP_000195681.1
   MetaNetX MNXR665

15. ureidoglycolate dehydrogenase, EC 1.1.1.154
   NAD+ + (-)-Ureidoglycolate => H+ + NADH + Oxalureate  (cytosol)
   Genes: (WP_000703929.1 or WP_000104231.1 or SA62_RS17675) or (WP_000703929.1 or SA62_RS17675 or WP_000104231.1)
   MetaNetX MNXR5296

16. (S)-urdglyc[c]:nad[c]P+ oxidoreductase, EC 1.1.1.154
   NADP+ + (-)-Ureidoglycolate <=> H+ + NADPH + Oxalureate  (cytosol)
   Genes: (WP_000703929.1 or WP_000104231.1 or SA62_RS17675) or (SA62_RS17675 or WP_000104231.1 or WP_000703929.1)
   MetaNetX MNXR6856

17. 5-Nucleotidase (IMP), EC 3.1.3.5, 3.1.3.99
   H2O + IMP => Inosine + phosphate  (cytosol)
   Genes: SA62_RS12105 or SA62_RS13290 or SA62_RS17840
   Rhea 27721; KEGG R01126; MetaNetX MNXR102030

Genes: SA62_RS17645, SA62_RS17650, SA62_RS19450, WP_000126601.1, WP_000459942.1, SA62_RS22040, WP_000565565.1, SA62_RS12020, WP_000195681.1, SA62_RS17700, SA62_RS12105, SA62_RS13290, SA62_RS17840, WP_000224864.1, WP_001119748.1, SA62_RS12410, SA62_RS15500, WP_000703929.1, WP_000104231.1, SA62_RS17675, SA62_RS23720, SA62_RS22420, WP_001292018.1

Subsystem: Purine catabolism